2702.96 (emmamglass/bacterialvaginosis_interactions): Exchange and demand reactions
Organism: Gardnerella vaginalis
64 reactions.

Boundary reactions, extracellular, both ways: UDP-N-acetylglucosamine; Fe2+; Ca2+; FADH2; Ala-Ala; LL-2,6-Diaminopimelate; NH3; Mg; Fumarate; Co3+; K+; Farnesylfarnesylgeraniol; Na+; Farnesyldiphosphate; Dethiobiotin; L-ala-L-his; Verbascose; 2-Oxoglutarate; Supraene; L-ala-L-leu; L-Malate; L-alanine-D-glutamate-meso-2,6-diaminoheptanedioate-D-alanine; Mn2+; L-ala-L-gln; TPP; 5-Methyltetrahydrofolate; Sphinganine 1-phosphate; (2R)-2-azaniumyl-4-{[(2R)-2-azaniumyl-2-carboxylatoethyl]sulfanyl}butanoate; Citrate; Trithionate; Glycerophosphoglycerol; dAMP; tetracosanoate; Tetradecenoyl-CoA; Cl-; H2O; H+; O2; Ubiquinol-8; Nitrite; methymenaquinol 7; L-Alanine; L-Arginine; L-Asparagine; L-Aspartate; L-Cysteine; L-Glutamine; L-Glutamate; Glycine; L-Histidine; L-Isoleucine; L-Leucine; L-Lysine; L-Methionine; L-Phenylalanine; L-Proline; L-Serine; L-Threonine; L-Tryptophan; L-Tyrosine; L-Valine; D-Glucose; Co2+.

Boundary reactions, cytosol, leaves the system: Biomass.